# Caprolactam degradation - Synechococcus sp. CC9311
KEGG pathway syg00930
Organism: Synechococcus sp. CC9311 (Prokaryotes > Bacteria > Cyanobacteriota > Synechococcus)
The steps and any description are KEGG's general ones. This genome's genes are matched to them by orthology.
Class: Metabolism > Xenobiotics biodegradation and metabolism

Reactions
epsilon-Caprolactone => 6-Hydroxyhexanoic acid. epsilon-Caprolactone + H2O <=> 6-Hydroxyhexanoic acid (R03751, EC 3.1.1.17). Catalysed by gluconolactonase: sync_0856, sync_1920.
6-Hydroxyhexanoic acid => Adipate semialdehyde. 6-Hydroxyhexanoic acid + NADP+ <=> Adipate semialdehyde + NADPH + H+ (R05231, EC 1.1.1.2). Catalysed by alcohol dehydrogenase (NADP+): sync_0822.
